SRR9275132.asm1 (Gibbons-Lab/2021_microbiome_course_data): Stickland Reaction
Organism: an organism or community that the file does not name
3 reactions and 3 genes.
The model file names no subsystems; reactions are grouped by the subsystem or pathway that their identifiers have in BiGG, VMH, KEGG or MetaCyc, so a group may be only a fragment of its pathway.

reaction | equation | compartment | EC | gene rule | PMID
Branched-chain-amino-acid transaminase | (S)-3-Methyl-2-oxopentanoate + L-Glutamate <=> 2-Oxoglutarate + L-Isoleucine | cytosol | - | k141_699_77 or k141_880_5 | -
OIVD2E | (S)-3-Methyl-2-oxopentanoate + CoA + 4 H+ + NAD+ => CO2 + 2-methylbutanoyl-CoA + NADH | cytosol | - | - | -
VOR2bE | 3-Methyl-2-oxobutanoate + CoA + Oxidized ferredoxin => CO2 + Reduced ferredoxin + H+ + Isobutyryl-CoA | cytosol | - | k141_6_115 | -